SRR9205826.asm1 (Gibbons-Lab/2021_microbiome_course_data): Histidine metabolism
Organism: an organism or community that the file does not name
18 reactions and 18 genes.
The model file names no subsystems; reactions are grouped by the subsystem or pathway that their identifiers have in BiGG, VMH, KEGG or MetaCyc, so a group may be only a fragment of its pathway.

1. N Formyl L glutamate amidohydrolase (NFORGLUAH2)
   N-Formyl-L-glutamate + H2O -> Formate + L-Glutamate + H+  (cytosol)

2. Histidinol-phosphate transaminase (HSTPT), EC 2.6.1.9
   L-Glutamate + 3-(Imidazol-4-yl)-2-oxopropyl phosphate -> 2-Oxoglutarate + L-Histidinol phosphate  (cytosol)
   Genes: k141_10_36 or k141_58_23 or k141_67_24 or (k141_27_84 and k141_52_103) or (k141_27_84 and k141_67_24)

3. Histidinol-phosphatase (HISTP), EC 3.1.3.15
   H2O + L-Histidinol phosphate -> L-Histidinol + Phosphate  (cytosol)
   Genes: k141_10_35 or k141_8_388

4. Histidinol dehydrogenase, cytosol (HDH), EC 1.1.1.23
   H2O + L-Histidinol + 2 Nicotinamide adenine dinucleotide -> 3 H+ + L-Histidine + 2 Nicotinamide adenine dinucleotide - reduced  (cytosol)
   Genes: k141_10_37

5. Histidase r (HISDr), EC 4.3.1.3
   L-Histidine -> Ammonium + Urocanate  (cytosol)
   Genes: k141_34_69

6. Urocanase (URCN), EC 4.2.1.49
   H2O + Urocanate -> 4-Imidazolone-5-propanoate  (cytosol)
   Genes: k141_34_65

7. Imidazolonepropionase (IZPN), EC 3.5.2.7
   4-Imidazolone-5-propanoate + H2O -> N-Formimidoyl-L-glutamate  (cytosol)
   Genes: k141_34_67

8. Formimidoyltransferase cyclodeaminase (GluForTx), EC 2.1.2.5, 4.3.1.4
   N-Formimidoyl-L-glutamate + 5,6,7,8-Tetrahydrofolate -> 5-Formiminotetrahydrofolate + L-Glutamate  (cytosol)
   Genes: k141_34_66

9. Histidinol dehydrogenase (HISTD), EC 1.1.1.23
   H2O + L-Histidinol + 2 Nicotinamide adenine dinucleotide -> 3 H+ + L-Histidine + 2 Nicotinamide adenine dinucleotide - reduced  (cytosol)
   Genes: k141_10_37

10. Histidinol dehydrogenase step (Histidinal forming) (HISTDa)
   L-Histidinol + Nicotinamide adenine dinucleotide <-> H+ + L-histidinal + Nicotinamide adenine dinucleotide - reduced  (cytosol)
   Genes: k141_10_37

11. Histidinol dehydrogenase (histidine forming) (HISTDb)
   H2O + L-histidinal + Nicotinamide adenine dinucleotide -> 2 H+ + L-Histidine + Nicotinamide adenine dinucleotide - reduced  (cytosol)
   Genes: k141_10_37

12. Phosphoribosylpyrophosphate synthetase (PRPPS), EC 2.7.6.1
   ATP + Alpha-D-Ribose 5-phosphate <-> AMP + H+ + 5-Phospho-alpha-D-ribose 1-diphosphate  (cytosol)
   Genes: k141_93_9

13. ATP phosphoribosyltransferase (ATPPRT), EC 2.4.2.17
   ATP + 5-Phospho-alpha-D-ribose 1-diphosphate -> Diphosphate + 1-(5-Phosphoribosyl)-ATP  (cytosol)
   Genes: k141_10_38

14. Phosphoribosyl-ATP pyrophosphatase (PRATPP), EC 3.6.1.31
   H2O + 1-(5-Phosphoribosyl)-ATP -> H+ + Diphosphate + 1-(5-Phosphoribosyl)-AMP  (cytosol)
   Genes: k141_10_37 or k141_27_87 or k141_72_38

15. Phosphoribosyl-AMP cyclohydrolase (PRAMPC), EC 3.5.4.19
   H2O + 1-(5-Phosphoribosyl)-AMP -> 1-(5-Phosphoribosyl)-5-[(5-phosphoribosylamino)methylideneamino]imidazole-4-carboxamide  (cytosol)
   Genes: k141_10_37 or k141_27_87

16. 1-(5-phosphoribosyl)-5-[(5-phosphoribosylamino)methylideneamino)imidazole-4-carboxamide isomerase (PRMICI), EC 5.3.1.16
   1-(5-Phosphoribosyl)-5-[(5-phosphoribosylamino)methylideneamino]imidazole-4-carboxamide <-> 5-[(5-phospho-1-deoxyribulos-1-ylamino)methylideneamino]-1-(5-phosphoribosyl)imidazole-4-carboxamide  (cytosol)
   Genes: k141_27_85

17. Imidazole-glycerol-3-phosphate synthase (IG3PS), EC 2.4.2.-, 4.1.3.-
   L-Glutamine + 5-[(5-phospho-1-deoxyribulos-1-ylamino)methylideneamino]-1-(5-phosphoribosyl)imidazole-4-carboxamide -> 5-Amino-1-(5-Phospho-D-ribosyl)imidazole-4-carboxamide + D-erythro-1-(Imidazol-4-yl)glycerol 3-phosphate + L-Glutamate + H+  (cytosol)
   Genes: k141_27_84 or k141_27_86 or (k141_27_84 and k141_27_86)

18. Imidazoleglycerol-phosphate dehydratase (IGPDH), EC 4.2.1.19
   D-erythro-1-(Imidazol-4-yl)glycerol 3-phosphate -> H2O + 3-(Imidazol-4-yl)-2-oxopropyl phosphate  (cytosol)
   Genes: k141_10_35

Genes: k141_10_38, k141_34_66, k141_10_37, k141_34_69, k141_10_35, k141_8_388, k141_10_36, k141_58_23, k141_67_24, k141_27_84, k141_52_103, k141_27_86, k141_34_67, k141_27_87, k141_72_38, k141_27_85, k141_93_9, k141_34_65